Path2Models BMID000000142798: Aminobenzoate degradation
Organism: Enterobacter cloacae subsp. cloacae ENHKU01
10 reactions and 9 genes.
The model assigns no subsystems; reactions are grouped by the KEGG pathway of their KEGG reaction, so a group may be only a fragment of its pathway. Arrows are two-way because the pipeline did not curate directions.

reaction | equation | compartment | EC | gene rule | PMID
(S)-3-Hydroxybutanoyl-CoA hydro-lyase | H2O + crotonoyl-CoA(4-) <-> (S)-3-hydroxybutanoyl-CoA(4-) | intracellular | 4.2.1.-, 4.2.1.116, 4.2.1.17, 4.2.1.55 | ECENHK_10330 or ECENHK_15745 or ECENHK_21130 | -
4-Nitrophenyl phosphate phosphohydrolase | H2O + 4-nitrophenyl phosphate <-> H(+) + 4-nitrophenolate + phosphate | intracellular | 3.1.3.1, 3.1.3.2, 3.1.3.41 | ECENHK_01630 | -
Benzoyl phosphate phosphohydrolase | H2O + Benzoyl phosphate <-> 2 H(+) + benzoate + phosphate | intracellular | 3.6.1.7 | ECENHK_07905 | -
benzoylformate carboxy-lyase (benzaldehyde-forming) | H(+) + phenylglyoxylate <-> CO(2) + benzaldehyde | intracellular | 4.1.1.7 | ECENHK_05830 | -
Anthranilate,NADH:oxygen oxidoreductase (1,2-hydroxylating, deaminating, decarboxylating) | 3 H(+) + NADH(2-) + anthranilate + dioxygen <-> CO(2) + NH4(+) + catechol + NAD(+) | intracellular | 1.14.12.1 | ECENHK_18480 | -
Anthranilate,NADPH:oxygen oxidoreductase (1,2-hydroxylating, deaminating, decarboxylating) | 3 H(+) + anthranilate + dioxygen + NADPH <-> CO(2) + NH4(+) + catechol + NADP(+) | intracellular | 1.14.12.1 | ECENHK_18480 | -
4-Hydroxybenzoylformate carboxy-lyase | H(+) + 4-hydroxyphenylglyoxylate <-> CO(2) + 4-hydroxybenzaldehyde | intracellular | 4.1.1.7 | ECENHK_05830 | -
vanillate:oxygen oxidoreductase (demethylating) | H2O + 3,4-dihydroxybenzoate + formaldehyde + NAD(+) <-> H(+) + NADH(2-) + dioxygen + vanillate | intracellular | 1.14.13.82 | ECENHK_07985 or ECENHK_07990 | -
R07668 | H(+) + cob(I)alamin + vanillate <-> 3,4-dihydroxybenzoate + Methylcobalamin | intracellular | 2.1.1.- | ECENHK_07985 or ECENHK_07990 | -
RXN-2.c | 3,4-dihydroxybenzoate + 5-methyltetrahydrofolate(2-) <-> (6S)-5,6,7,8-tetrahydrofolate + vanillate | intracellular | 2.1.1.- | ECENHK_07985 or ECENHK_07990 | -

Genes: ECENHK_10330, ECENHK_15745, ECENHK_21130, ECENHK_01630, ECENHK_07985, ECENHK_07990, ECENHK_18480, ECENHK_07905, ECENHK_05830